A KEGG organism pathway
Organism: Halomonas sp. KO116 (Prokaryotes > Bacteria > other Gammaproteobacteria > Halomonas)
Projected from a reference pathway through KEGG orthologs, so not all of it need apply to this organism.

Reactions:
* L-Tyrosine <=> 3-(4-Hydroxyphenyl)pyruvate. L-Tyrosine + 2-Oxoglutarate <=> 3-(4-Hydroxyphenyl)pyruvate + L-Glutamate (R00734, EC 2.6.1.1, 2.6.1.9). Catalysed by aspartate aminotransferase: KO116_01997; histidinol-phosphate aminotransferase: KO116_00955, KO116_03640.
* 4-Fumarylacetoacetate => Acetoacetate + Fumarate. Acetoacetate + Fumarate <=> 4-Fumarylacetoacetate + H2O (R01364, EC 3.7.1.2). Catalysed by fumarylacetoacetate (FAA) hydrolase: KO116_03873.
* 2,5-Dihydroxybenzoate => Maleylpyruvate. 2,5-Dihydroxybenzoate + Oxygen <=> Maleylpyruvate (R02656, EC 1.13.11.4). Catalysed by gentisate 1,2-dioxygenase: KO116_03923.
* 4-Hydroxyphenylacetate => 3,4-Dihydroxyphenylacetate. 4-Hydroxyphenylacetate + Oxygen + NADH + H+ <=> 3,4-Dihydroxyphenylacetate + NAD+ + H2O (R02698, EC 1.14.14.9). Catalysed by 4-hydroxyphenylacetate 3-hydroxylase, reductase component: KO116_00211.
* 4-Hydroxyphenylacetaldehyde => 4-Hydroxyphenylethanol. 4-Hydroxyphenylethanol + NAD+ <=> 4-Hydroxyphenylacetaldehyde + NADH + H+ (R04304, EC 1.1.1.90). Catalysed by aryl-alcohol dehydrogenase: KO116_00407.
* 2,4-Dihydroxyhept-2-enedioate => Succinate semialdehyde. Succinate semialdehyde + Pyruvate <=> 2,4-Dihydroxyhept-2-enedioate (R01647, EC 4.1.2.52). Catalysed by 4-hydroxy-2-oxoheptanedioate aldolase: KO116_00819.
* Succinate semialdehyde => Succinate. Succinate semialdehyde + NAD+ + H2O <=> Succinate + NADH + H+ (R00713, EC 1.2.1.16). Catalysed by succinate-semialdehyde dehydrogenase / glutarate-semialdehyde dehydrogenase: KO116_00656, KO116_01341, KO116_01526, KO116_02419, KO116_03078.
* Succinate semialdehyde => Succinate. Succinate semialdehyde + NADP+ + H2O <=> Succinate + NADPH + H+ (R00714, EC 1.2.1.16, 1.2.1.79). Catalysed by succinate-semialdehyde dehydrogenase / glutarate-semialdehyde dehydrogenase: KO116_00656, KO116_01341, KO116_01526, KO116_02419, KO116_03078.
* 3,4-Dihydroxyphenylethyleneglycol <=> 3,4-Dihydroxymandelaldehyde. 3,4-Dihydroxyphenylethyleneglycol + NAD+ <=> 3,4-Dihydroxymandelaldehyde + NADH + H+ (R04880, EC 1.1.1.1). Catalysed by alcohol dehydrogenase: KO116_00092; S-(hydroxymethyl)glutathione dehydrogenase / alcohol dehydrogenase: KO116_01278; alcohol dehydrogenase, propanol-preferring: KO116_01174, KO116_02445.

Name of this pathway: Tyrosine metabolism - Halomonas sp. KO116
KEGG pathway hak00350
Class: Metabolism > Amino acid metabolism
